Pathway: Homologous recombination - Ornithobacterium rhinotracheale ORT-UMN 88
KEGG pathway ori03440
Organism: Ornithobacterium rhinotracheale ORT-UMN 88 (Prokaryotes > Bacteria > Bacteroidota > Ornithobacterium)
The steps and any description are KEGG's general ones. This genome's genes are matched to them by orthology.
Class: Genetic Information Processing > Replication and repair

[Genes]
- Q785_06475: recombination protein RecJ [K07462; EC 3.1.-.-]
- Q785_09380: single-stranded DNA-binding protein [K03111]
- Q785_09915: single-stranded DNA-binding protein [K03111]
- Q785_00420: DNA repair protein RecF [K03629]
- Q785_02180: hypothetical protein [K03584]
- Q785_02605: recombinase RecR [K06187]
- Q785_04240: recombinase RecA [K03553]
- Q785_06505: DNA polymerase I [K02335; EC 2.7.7.7]
- Q785_04155: Holliday junction DNA helicase RuvA [K03550]
- ruvB (Q785_06535): Holliday junction DNA helicase RuvB [K03551; EC 5.6.2.4]
- Q785_08565: crossover junction endodeoxyribonuclease RuvC [K01159; EC 3.1.21.10]
- Q785_03260: ATP-dependent DNA helicase RecG [K03655; EC 5.6.2.4]
- Q785_03320: DNA polymerase III subunit alpha [K02337; EC 2.7.7.7]
- Q785_11130: DNA polymerase III subunit beta [K02338; EC 2.7.7.7]
- Q785_01765: DNA polymerase III subunit delta [K02340; EC 2.7.7.7]
- Q785_08715: DNA polymerase III subunit delta' [K02341; EC 2.7.7.7]
- Q785_05895: exonuclease [K02342; EC 2.7.7.7]
- Q785_09615: DNA polymerase III subunit epsilon [K02342; EC 2.7.7.7]
- Q785_11185: primosomal protein N' [K04066; EC 5.6.2.4]
